Cysteine Metabolism in Escherichia coli str. K-12 substr. MG1655
Subsystem of m9-EX_glyc_e:5.0Context_Model (extrevaro/e-merlin), a genome-scale metabolic model of Escherichia coli str. K-12 substr. MG1655. It holds 11 reactions and 23 genes.
The model file names no subsystems; reactions are grouped by the subsystem or pathway that their identifiers have in BiGG, VMH, KEGG or MetaCyc, so a group may be only a fragment of its pathway.

- Cys Gly C5H10N2O3S + H2O -> L-Cysteine + Glycine in the cytosol. Alanyl aminopeptidase (cys-gly) (EC 3.4.11.1, 3.4.11.2, 3.4.11.23), encoded by pepD [b0237] or pepN [b0932] or pepB [b2523] or pepA [b4260].
- L-Cysteine + H2O -> Hydrogen sulfide + Ammonium + Pyruvate in the cytosol. Cysteine Desulfhydrase (EC 4.4.1.1, 4.4.1.28, 4.4.1.8), encoded by metC [b3008] or tnaA [b3708].
- O-Acetyl-L-serine + Hydrogen sulfide -> Acetate + L-Cysteine + H+ in the cytosol. Cysteine synthase (EC 2.5.1.47, 2.5.1.65), encoded by cysK [b2414] or cysM [b2421].
- Hydrogen cyanide + Mercaptopyruvate -> H+ + Thiocyanate + Pyruvate in the cytosol. 3-mercaptopyruvate sulfurtransferase (EC 2.8.1.2), encoded by sseA [b2521].
- ATP C10H12N5O13P3 + GTP C10H12N5O14P3 + H2O + Sulfate -> Adenosine 5'-phosphosulfate + GDP C10H12N5O11P2 + Phosphate + Diphosphate in the cytosol. Sulfate adenyltransferase (EC 2.7.7.4), encoded by cysN [b2751] and cysD [b2752].
- Adenosine 5'-phosphosulfate + ATP C10H12N5O13P3 -> ADP C10H12N5O10P2 + H+ + 3'-Phosphoadenylyl sulfate in the cytosol. Adenylyl-sulfate kinase (EC 2.7.1.25), encoded by cysC [b2750].
- 3'-Phosphoadenylyl sulfate + Reduced thioredoxin -> 2 H+ + Adenosine 3',5'-bisphosphate + Oxidized thioredoxin + Sulfite in the cytosol. Phosphoadenylyl-sulfate reductase (thioredoxin) (EC 1.8.4.8), encoded by (trxC [b2582] and cysH [b2762]) or (cysH [b2762] and trxA [b3781]).
- H2O + Adenosine 3',5'-bisphosphate -> AMP C10H12N5O7P + Phosphate in the cytosol. 3',5'-bisphosphate nucleotidase (EC 3.1.3.7, 3.1.3.97), encoded by cysQ [b4214].
- 5 H+ + 3 NADPH + Sulfite -> 3 H2O + Hydrogen sulfide + 3 NADP+ in the cytosol. Sulfite reductase (NADPH2) (EC 1.8.1.2), encoded by cysI [b2763] and cysJ [b2764].
- Glutaredoxin (reduced) + 3'-Phosphoadenylyl sulfate -> Glutaredoxin (oxidized) + 2 H+ + Adenosine 3',5'-bisphosphate + Sulfite in the cytosol. Phosphoadenylyl-sulfate reductase (glutaredoxin) (EC 1.8.4.8), encoded by (grxA [b0849] and cysH [b2762]) or (grxB [b1064] and cysH [b2762]) or (grxD [b1654] and cysH [b2762]) or (cysH [b2762] and grxC [b3610]).
- Acetyl-CoA + L-Serine <-> O-Acetyl-L-serine + CoA in the cytosol. Serine O-acetyltransferase (EC 2.3.1.30), encoded by cysE [b3607].

Genes: cysC, pepD, pepN, pepB, pepA, cysQ, metC, tnaA, cysK, cysM, sseA, trxC, cysH, trxA, grxA, grxB, grxD, grxC, cysN, cysD, cysE, cysI, cysJ